A KEGG organism pathway
Organism: Francisella philomiragia O#319-036 (Prokaryotes > Bacteria > other Gammaproteobacteria > Francisella) (part 3 of 5)
Derived from the reference map by orthology, which does not show that the pathway is active here.

## Reaction sequence 43
(7) 7,8-Dihydroneopterin <=> 6-(Hydroxymethyl)-7,8-dihydropterin. 7,8-Dihydroneopterin <=> Glycolaldehyde + 6-(Hydroxymethyl)-7,8-dihydropterin (R03504, EC 4.1.2.25). Catalysed by 7,8-dihydroneopterin aldolase/epimerase/oxygenase: LA56_379.
(8) 6-(Hydroxymethyl)-7,8-dihydropterin <=> 6-Hydroxymethyl-7,8-dihydropterin diphosphate. ATP + 6-(Hydroxymethyl)-7,8-dihydropterin <=> AMP + 6-Hydroxymethyl-7,8-dihydropterin diphosphate (R03503, EC 2.7.6.3). Catalysed by 2-amino-4-hydroxy-6-hydroxymethyldihydropteridine diphosphokinase / dihydropteroate synthase: folK (LA56_378).
(9) From the product of step 7: 6-(Hydroxymethyl)-7,8-dihydropterin <=> Dihydropteroate. 6-(Hydroxymethyl)-7,8-dihydropterin + 4-Aminobenzoate <=> Dihydropteroate + H2O (R03066, EC 2.5.1.15). Catalysed by 2-amino-4-hydroxy-6-hydroxymethyldihydropteridine diphosphokinase / dihydropteroate synthase: folK.
(10) From the product of step 8: 6-Hydroxymethyl-7,8-dihydropterin diphosphate <=> Dihydropteroate. 6-Hydroxymethyl-7,8-dihydropterin diphosphate + 4-Aminobenzoate <=> Diphosphate + Dihydropteroate (R03067, EC 2.5.1.15). Catalysed by 2-amino-4-hydroxy-6-hydroxymethyldihydropteridine diphosphokinase / dihydropteroate synthase: folK.
(11) Dihydropteroate <=> Dihydrofolate. ATP + Dihydropteroate + L-Glutamate <=> ADP + Orthophosphate + Dihydrofolate (R02237, EC 6.3.2.12, 6.3.2.17). Catalysed by dihydrofolate synthase / folylpolyglutamate synthase: folC (LA56_1628).
(12) Dihydrofolate <=> Tetrahydrofolate. Tetrahydrofolate + NAD+ <=> Dihydrofolate + NADH + H+ (R00936, EC 1.5.1.3). Catalysed by dihydrofolate reductase: dfrA (LA56_1573). Alternatively: Tetrahydrofolate + NADP+ <=> Dihydrofolate + NADPH + H+ (R00939, EC 1.5.1.3). Catalysed by dihydrofolate reductase: dfrA.

## Reaction sequence 44 (genes listed for only part of it)
(1) UDP-N-acetyl-alpha-D-glucosamine <=> UDP-3-O-(3-hydroxytetradecanoyl)-N-acetylglucosamine. (3R)-3-Hydroxytetradecanoyl-[acyl-carrier protein] + UDP-N-acetyl-alpha-D-glucosamine <=> Acyl-carrier protein + UDP-3-O-(3-hydroxytetradecanoyl)-N-acetylglucosamine (R04567, EC 2.3.1.129). Catalysed by UDP-N-acetylglucosamine acyltransferase: lpxA (LA56_992).
(2) UDP-3-O-(3-hydroxytetradecanoyl)-N-acetylglucosamine <=> UDP-3-O-(3-hydroxytetradecanoyl)-D-glucosamine. UDP-3-O-(3-hydroxytetradecanoyl)-N-acetylglucosamine + H2O <=> UDP-3-O-(3-hydroxytetradecanoyl)-D-glucosamine + Acetate (R04587, EC 3.5.1.108). Catalysed by UDP-3-O-[3-hydroxymyristoyl] N-acetylglucosamine deacetylase: lpxC (LA56_1512).
(3) UDP-3-O-(3-hydroxytetradecanoyl)-D-glucosamine <=> UDP-2,3-bis(3-hydroxytetradecanoyl)glucosamine. UDP-3-O-(3-hydroxytetradecanoyl)-D-glucosamine + (3R)-3-Hydroxytetradecanoyl-[acyl-carrier protein] <=> UDP-2,3-bis(3-hydroxytetradecanoyl)glucosamine + Acyl-carrier protein (R04550, EC 2.3.1.191). Catalysed by UDP-3-O-[3-hydroxymyristoyl] glucosamine N-acyltransferase: lpxD (LA56_1542), lpxD (LA56_994).
(4) UDP-2,3-bis(3-hydroxytetradecanoyl)glucosamine <=> Lipid X. UDP-2,3-bis(3-hydroxytetradecanoyl)glucosamine + H2O <=> UMP + Lipid X (R04549, EC 3.6.1.54). Catalysed by UDP-2,3-diacylglucosamine hydrolase: lpxH (LA56_8).
(5) UDP-2,3-bis(3-hydroxytetradecanoyl)glucosamine + Lipid X <=> Lipid A disaccharide. UDP-2,3-bis(3-hydroxytetradecanoyl)glucosamine + Lipid X <=> UDP + Lipid A disaccharide (R04606, EC 2.4.1.182). Catalysed by lipid-A-disaccharide synthase: lpxB (LA56_991).
(6) Lipid A disaccharide <=> 2,3,2'3'-Tetrakis(3-hydroxytetradecanoyl)-D-glucosaminyl-1,6-beta-D-glucosamine 1,4'-bisphosphate. ATP + Lipid A disaccharide <=> ADP + 2,3,2'3'-Tetrakis(3-hydroxytetradecanoyl)-D-glucosaminyl-1,6-beta-D-glucosamine 1,4'-bisphosphate (R04657, EC 2.7.1.130). Catalysed by tetraacyldisaccharide 4'-kinase: lpxK (LA56_1173).
(7) 2,3,2'3'-Tetrakis(3-hydroxytetradecanoyl)-D-glucosaminyl-1,6-beta-D-glucosamine 1,4'-bisphosphate <=> 3-Deoxy-D-manno-octulosonyl-lipid IV(A). 2,3,2'3'-Tetrakis(3-hydroxytetradecanoyl)-D-glucosaminyl-1,6-beta-D-glucosamine 1,4'-bisphosphate + CMP-3-deoxy-D-manno-octulosonate <=> 3-Deoxy-D-manno-octulosonyl-lipid IV(A) + CMP (R04658, EC 2.4.99.12). Catalysed by 3-deoxy-D-manno-octulosonic-acid transferase: LA56_985.
(8) 3-Deoxy-D-manno-octulosonyl-lipid IV(A) <=> KDO2-lipid IVA. 3-Deoxy-D-manno-octulosonyl-lipid IV(A) + CMP-3-deoxy-D-manno-octulosonate <=> KDO2-lipid IVA + CMP (R05074, EC 2.4.99.13). Catalysed by 3-deoxy-D-manno-octulosonic-acid transferase: LA56_985.
(9) KDO2-lipid IVA <=> Lauroyl-KDO2-lipid IV(A). Dodecanoyl-[acyl-carrier protein] + KDO2-lipid IVA <=> Lauroyl-KDO2-lipid IV(A) + Acyl-carrier protein (R05146, EC 2.3.1.241). Catalysed by Kdo2-lipid IVA lauroyltransferase/acyltransferase: LA56_1410, LA56_1411.
(10) Lauroyl-KDO2-lipid IV(A) <=> KDO2-lipid A. Reaction R05075. No gene is listed for this step.

## Reaction sequence 45 (genes listed for only part of it)
(1) alpha-D-Glucose <=> alpha-D-Glucose 6-phosphate. Reaction R01786 (glk, LA56_369, LA56_93, LA56_94), as in step 1 of reaction sequence 31.
(2) alpha-D-Glucose 6-phosphate <=> D-Fructose 6-phosphate (R13199, EC 5.3.1.9). Catalysed by glucose-6-phosphate isomerase: pgi (LA56_155).
(3) D-Fructose 6-phosphate <=> D-Fructose 1,6-bisphosphate. Reaction R00756 or R05805. No gene is listed for this step.
(4) D-Fructose 1,6-bisphosphate <=> Glycerone phosphate + D-Glyceraldehyde 3-phosphate. Reaction R01068 (fba), as in step 7 of reaction sequence 8.
(5) Glycerone phosphate <=> D-Glyceraldehyde 3-phosphate. Reaction R01015 (tpiA), as in step 6 of reaction sequence 8.
(6) D-Glyceraldehyde 3-phosphate <=> 3-Phospho-D-glyceroyl phosphate. Reaction R01061 (gap), as in step 5 of reaction sequence 8.
(7) 3-Phospho-D-glyceroyl phosphate <=> 3-Phospho-D-glycerate. Reaction R01512 (LA56_811), as in step 4 of reaction sequence 8.
(8) 3-Phospho-D-glycerate <=> 2-Phospho-D-glycerate. Reaction R01518 (gpmI), as in step 3 of reaction sequence 8.
(9) 2-Phospho-D-glycerate <=> Phosphoenolpyruvate. Reaction R00658 (eno), as in step 2 of reaction sequence 8.
(10) Phosphoenolpyruvate <=> Pyruvate. ATP + Pyruvate <=> ADP + Phosphoenolpyruvate (R00200, EC 2.7.1.40). Catalysed by pyruvate kinase: pyk (LA56_810).

## Reaction sequence 46 (genes listed for only part of it)
(1) L-Glutamate <=> L-Glutamyl-tRNA(Glu). tRNA(Glu) + L-Glutamate + ATP <=> L-Glutamyl-tRNA(Glu) + Diphosphate + AMP (R05578, EC 6.1.1.17). Catalysed by glutamyl-tRNA synthetase: gltX (LA56_1569).
(2) L-Glutamyl-tRNA(Glu) <=> (S)-4-Amino-5-oxopentanoate. L-Glutamyl-tRNA(Glu) + NADPH + H+ <=> (S)-4-Amino-5-oxopentanoate + tRNA(Glu) + NADP+ (R04109, EC 1.2.1.70). Catalysed by glutamyl-tRNA reductase: hemA (LA56_1111).
(3) (S)-4-Amino-5-oxopentanoate <=> 5-Aminolevulinate. 5-Aminolevulinate <=> (S)-4-Amino-5-oxopentanoate (R02272, EC 5.4.3.8). Catalysed by glutamate-1-semialdehyde 2,1-aminomutase: hemL (LA56_361).
(4) 5-Aminolevulinate <=> Porphobilinogen. 2 5-Aminolevulinate <=> Porphobilinogen + 2 H2O (R00036, EC 4.2.1.24). Catalysed by porphobilinogen synthase: LA56_30.
(5) Porphobilinogen <=> Hydroxymethylbilane. 4 Porphobilinogen + H2O <=> Hydroxymethylbilane + 4 Ammonia (R00084, EC 2.5.1.61). Catalysed by hydroxymethylbilane synthase: hemC (LA56_1478).
(6) Hydroxymethylbilane <=> Uroporphyrinogen III. Hydroxymethylbilane <=> Uroporphyrinogen III + H2O (R03165, EC 4.2.1.75). Catalysed by uroporphyrinogen-III synthase: LA56_865.
(7) Uroporphyrinogen III <=> Coproporphyrinogen III. Uroporphyrinogen III <=> Coproporphyrinogen III + 4 CO2 (R03197, EC 4.1.1.37). Catalysed by uroporphyrinogen decarboxylase: hemE (LA56_1233).
(8) Coproporphyrinogen III <=> Protoporphyrinogen IX. Coproporphyrinogen III + Oxygen <=> Protoporphyrinogen IX + 2 CO2 + 2 H2O (R03220, EC 1.3.3.3). Catalysed by coproporphyrinogen III oxidase: LA56_348.
(9) Protoporphyrinogen IX <=> Protoporphyrin. Reaction R03222 or R09489 or R12605. No gene is listed for this step.
(10) Protoporphyrin <=> Heme. Protoporphyrin + Fe2+ <=> Heme + 2 H+ (R00310, EC 4.98.1.1). Catalysed by protoporphyrin/coproporphyrin ferrochelatase: hemH (LA56_304).

## Reaction sequence 47 (genes listed for only part of it)
(1) Acetyl-CoA <=> Pyruvate. Reaction R01196 or R10866. No gene is listed for this step.
(2) Pyruvate <=> Phosphoenolpyruvate. ATP + Pyruvate + Orthophosphate <=> AMP + Phosphoenolpyruvate + Diphosphate (R00206, EC 2.7.9.1). Catalysed by pyruvate, orthophosphate dikinase: ppdK (LA56_1406).
(3) Phosphoenolpyruvate <=> Oxaloacetate. Orthophosphate + Oxaloacetate <=> H2O + Phosphoenolpyruvate + CO2 (R00345, EC 4.1.1.31). Catalysed by phosphoenolpyruvate carboxylase: LA56_1559.
(4) Oxaloacetate <=> (S)-Malate. Reaction R00342 (mdh), as in step 10 of reaction sequence 3.
(5) (S)-Malate <=> Fumarate. Reaction R01082 (LA56_1688, fumC), as in step 9 of reaction sequence 3.
(6) Fumarate <=> Succinate. Reaction R02164 (sdhA, LA56_1204, sdhC, sdhD), as in step 8 of reaction sequence 3.
(7) Succinate <=> Succinyl-CoA. Reaction R00405 (sucD, sucC), as in step 7 of reaction sequence 3.
(8) Succinyl-CoA <=> 2-Oxoglutarate. Reaction R01197. No gene is listed for this step.
(9) 2-Oxoglutarate <=> Isocitrate. Reaction R00267 (LA56_949), as in step 3 of reaction sequence 3.
(10) Isocitrate <=> cis-Aconitate. Reaction R01900 (acnA), as in step 2 of reaction sequence 3.
(11) cis-Aconitate <=> Citrate. Reaction R01325 (acnA), as in step 2 of reaction sequence 3.
(12) Citrate <=> (3S)-Citryl-CoA. Reaction R01322. No gene is listed for this step.
(13) (3S)-Citryl-CoA <=> Oxaloacetate + Acetyl-CoA. Reaction R00354. No gene is listed for this step.

## Reaction sequence 48 (genes listed for only part of it)
(1) GTP <=> 2,5-Diamino-6-(5-phospho-D-ribosylamino)pyrimidin-4(3H)-one. GTP + 4 H2O <=> Formate + 2,5-Diamino-6-(5-phospho-D-ribosylamino)pyrimidin-4(3H)-one + 2 Orthophosphate (R00425, EC 3.5.4.25). Catalysed by 3,4-dihydroxy 2-butanone 4-phosphate synthase / GTP cyclohydrolase II: ribB (LA56_1454).
(2) 2,5-Diamino-6-(5-phospho-D-ribosylamino)pyrimidin-4(3H)-one <=> 5-Amino-6-(5'-phosphoribosylamino)uracil. 2,5-Diamino-6-(5-phospho-D-ribosylamino)pyrimidin-4(3H)-one + H2O <=> 5-Amino-6-(5'-phosphoribosylamino)uracil + Ammonia (R03459, EC 3.5.4.26). Catalysed by diaminohydroxyphosphoribosylaminopyrimidine deaminase / 5-amino-6-(5-phosphoribosylamino)uracil reductase: ribD (LA56_1456).
(3) 5-Amino-6-(5'-phosphoribosylamino)uracil <=> 5-Amino-6-(5'-phospho-D-ribitylamino)uracil. 5-Amino-6-(5'-phospho-D-ribitylamino)uracil + NADP+ <=> 5-Amino-6-(5'-phosphoribosylamino)uracil + NADPH + H+ (R03458, EC 1.1.1.193). Catalysed by diaminohydroxyphosphoribosylaminopyrimidine deaminase / 5-amino-6-(5-phosphoribosylamino)uracil reductase: ribD.
(4) 5-Amino-6-(5'-phospho-D-ribitylamino)uracil <=> 5-Amino-6-(1-D-ribitylamino)uracil. Reaction R07280. No gene is listed for this step.
(5) New starting compound: D-Ribulose 5-phosphate <=> L-3,4-Dihydroxybutan-2-one 4-phosphate. D-Ribulose 5-phosphate <=> L-3,4-Dihydroxybutan-2-one 4-phosphate + Formate (R07281, EC 4.1.99.12). Catalysed by 3,4-dihydroxy 2-butanone 4-phosphate synthase / GTP cyclohydrolase II: ribB.
(6) 5-Amino-6-(1-D-ribitylamino)uracil + L-3,4-Dihydroxybutan-2-one 4-phosphate <=> 6,7-Dimethyl-8-(D-ribityl)lumazine. 5-Amino-6-(1-D-ribitylamino)uracil + L-3,4-Dihydroxybutan-2-one 4-phosphate <=> 6,7-Dimethyl-8-(D-ribityl)lumazine + 2 H2O + Orthophosphate (R04457, EC 2.5.1.78). Catalysed by 6,7-dimethyl-8-ribityllumazine synthase: ribH (LA56_1453).
(7) 6,7-Dimethyl-8-(D-ribityl)lumazine <=> Riboflavin. 2 6,7-Dimethyl-8-(D-ribityl)lumazine <=> Riboflavin + 5-Amino-6-(1-D-ribitylamino)uracil (R00066, EC 2.5.1.9). Catalysed by riboflavin synthase: ribE (LA56_1455).
(8) Riboflavin <=> FMN. ATP + Riboflavin <=> ADP + FMN (R00549, EC 2.7.1.26). Catalysed by riboflavin kinase / FMN adenylyltransferase: ribF (LA56_1782).
(9) FMN <=> FAD. ATP + FMN <=> Diphosphate + FAD (R00161, EC 2.7.7.2). Catalysed by riboflavin kinase / FMN adenylyltransferase: ribF.

## Reaction sequence 49 (genes listed for only part of it)
(1) Chorismate <=> 4-Hydroxybenzoate. 4-Hydroxybenzoate + Pyruvate <=> Chorismate (R01302, EC 4.1.3.40). Catalysed by chorismate lyase: LA56_1725.
(2) 4-Hydroxybenzoate + all-trans-Polyprenyl diphosphate <=> 4-Hydroxy-3-polyprenylbenzoate. all-trans-Polyprenyl diphosphate + 4-Hydroxybenzoate <=> 4-Hydroxy-3-polyprenylbenzoate + Diphosphate (R05000, EC 2.5.1.39). Catalysed by 4-hydroxybenzoate polyprenyltransferase: ubiA (LA56_1724).
(3) 4-Hydroxy-3-polyprenylbenzoate <=> 2-Polyprenylphenol. Reaction R04985. No gene is listed for this step.
(4) 2-Polyprenylphenol <=> 2-Polyprenyl-6-hydroxyphenol. 2-Polyprenylphenol + NADPH + H+ + Oxygen <=> 2-Polyprenyl-6-hydroxyphenol + NADP+ + H2O (R08768, EC 1.14.13.240). Catalysed by 2-polyprenylphenol 6-hydroxylase: LA56_714.
(5) 2-Polyprenyl-6-hydroxyphenol <=> 2-Polyprenyl-6-methoxyphenol. 2-Polyprenyl-6-hydroxyphenol + S-Adenosyl-L-methionine <=> 2-Polyprenyl-6-methoxyphenol + S-Adenosyl-L-homocysteine (R08769, EC 2.1.1.222). Catalysed by 2-polyprenyl-6-hydroxyphenyl methylase / 3-demethylubiquinone-9 3-methyltransferase: ubiG (LA56_1672).
(6) 2-Polyprenyl-6-methoxyphenol <=> 2-Methoxy-6-all-trans-polyprenyl-1,4-benzoquinol. 2-Polyprenyl-6-methoxyphenol + Oxygen <=> 2-Methoxy-6-all-trans-polyprenyl-1,4-benzoquinol + H2O (R12658, EC 1.14.13.-). Catalysed by 2-octaprenyl-6-methoxyphenol hydroxylase: LA56_715.
(7) 2-Methoxy-6-all-trans-polyprenyl-1,4-benzoquinol <=> 5-Methoxy-2-methyl-3-(all-trans-polyprenyl)benzene-1,4-diol. S-Adenosyl-L-methionine + 2-Methoxy-6-all-trans-polyprenyl-1,4-benzoquinol <=> S-Adenosyl-L-homocysteine + 5-Methoxy-2-methyl-3-(all-trans-polyprenyl)benzene-1,4-diol (R09737, EC 2.1.1.201). Catalysed by demethylmenaquinone methyltransferase / 2-methoxy-6-polyprenyl-1,4-benzoquinol methylase: LA56_1795.
(8) 5-Methoxy-2-methyl-3-(all-trans-polyprenyl)benzene-1,4-diol <=> 3-Demethylubiquinol. 5-Methoxy-2-methyl-3-(all-trans-polyprenyl)benzene-1,4-diol + Reduced acceptor + Oxygen <=> 3-Demethylubiquinol + Acceptor + H2O (R12067, EC 1.14.99.60). Catalysed by 3-demethoxyubiquinol 3-hydroxylase: LA56_542.
(9) 3-Demethylubiquinol <=> Ubiquinol. S-Adenosyl-L-methionine + 3-Demethylubiquinol <=> S-Adenosyl-L-homocysteine + Ubiquinol (R12657, EC 2.1.1.64). Catalysed by 2-polyprenyl-6-hydroxyphenyl methylase / 3-demethylubiquinone-9 3-methyltransferase: ubiG.

## Reaction sequence 50 (genes listed for only part of it)
(1) D-Glyceraldehyde 3-phosphate + Pyruvate <=> 1-Deoxy-D-xylulose 5-phosphate. Pyruvate + D-Glyceraldehyde 3-phosphate <=> 1-Deoxy-D-xylulose 5-phosphate + CO2 (R05636, EC 2.2.1.7). Catalysed by 1-deoxy-D-xylulose-5-phosphate synthase: dxs (LA56_453).
(2) 1-Deoxy-D-xylulose 5-phosphate <=> 2-C-Methyl-D-erythritol 4-phosphate. 2-C-Methyl-D-erythritol 4-phosphate + NADP+ <=> 1-Deoxy-D-xylulose 5-phosphate + NADPH + H+ (R05688, EC 1.1.1.267). Catalysed by 1-deoxy-D-xylulose-5-phosphate reductoisomerase: dxr (LA56_997).
(3) 2-C-Methyl-D-erythritol 4-phosphate <=> 4-(Cytidine 5'-diphospho)-2-C-methyl-D-erythritol. 2-C-Methyl-D-erythritol 4-phosphate + CTP <=> 4-(Cytidine 5'-diphospho)-2-C-methyl-D-erythritol + Diphosphate (R05633, EC 2.7.7.60). Catalysed by 2-C-methyl-D-erythritol 4-phosphate cytidylyltransferase: ispD (LA56_99).
(4) 4-(Cytidine 5'-diphospho)-2-C-methyl-D-erythritol <=> 2-Phospho-4-(cytidine 5'-diphospho)-2-C-methyl-D-erythritol. 4-(Cytidine 5'-diphospho)-2-C-methyl-D-erythritol + ATP <=> 2-Phospho-4-(cytidine 5'-diphospho)-2-C-methyl-D-erythritol + ADP (R05634, EC 2.7.1.148). Catalysed by 4-diphosphocytidyl-2-C-methyl-D-erythritol kinase: ispE (LA56_1493).
(5) 2-Phospho-4-(cytidine 5'-diphospho)-2-C-methyl-D-erythritol <=> 2-C-Methyl-D-erythritol 2,4-cyclodiphosphate. 2-Phospho-4-(cytidine 5'-diphospho)-2-C-methyl-D-erythritol <=> 2-C-Methyl-D-erythritol 2,4-cyclodiphosphate + CMP (R05637, EC 4.6.1.12). Catalysed by 2-C-methyl-D-erythritol 2,4-cyclodiphosphate synthase: ispF (LA56_657).
(6) 2-C-Methyl-D-erythritol 2,4-cyclodiphosphate <=> 1-Hydroxy-2-methyl-2-butenyl 4-diphosphate. 2-C-Methyl-D-erythritol 2,4-cyclodiphosphate + 2 Reduced ferredoxin <=> 1-Hydroxy-2-methyl-2-butenyl 4-diphosphate + H2O + 2 Oxidized ferredoxin (R08689, EC 1.17.7.1). Catalysed by (E)-4-hydroxy-3-methylbut-2-enyl-diphosphate synthase: ispG (LA56_262). Alternatively: 1-Hydroxy-2-methyl-2-butenyl 4-diphosphate + H2O + Oxidized flavodoxin <=> 2-C-Methyl-D-erythritol 2,4-cyclodiphosphate + Reduced flavodoxin (R10859, EC 1.17.7.3). Catalysed by (E)-4-hydroxy-3-methylbut-2-enyl-diphosphate synthase: ispG.
(7) 1-Hydroxy-2-methyl-2-butenyl 4-diphosphate <=> Isopentenyl diphosphate. 1-Hydroxy-2-methyl-2-butenyl 4-diphosphate + 2 Reduced ferredoxin + 2 H+ <=> Isopentenyl diphosphate + 2 Oxidized ferredoxin + H2O (R05884, EC 1.17.7.4). Catalysed by 4-hydroxy-3-methylbut-2-en-1-yl diphosphate reductase: ispH (LA56_1701).
(8) Isopentenyl diphosphate <=> Dimethylallyl diphosphate. Reaction R01123. No gene is listed for this step.

## Reaction sequence 51 (genes listed for only part of it)
(1) L-Aspartate <=> 4-Phospho-L-aspartate. Reaction R00480 (LA56_1251, LA56_1307, LA56_5), as in step 1 of reaction sequence 12.
(2) 4-Phospho-L-aspartate <=> L-Aspartate 4-semialdehyde. Reaction R02291 (asd), as in step 2 of reaction sequence 12.
(3) L-Aspartate 4-semialdehyde <=> (2S,4S)-4-Hydroxy-2,3,4,5-tetrahydrodipicolinate. L-Aspartate 4-semialdehyde + Pyruvate <=> (2S,4S)-4-Hydroxy-2,3,4,5-tetrahydrodipicolinate + H2O (R10147, EC 4.3.3.7). Catalysed by 4-hydroxy-tetrahydrodipicolinate synthase: dapA (LA56_1305).
(4) (2S,4S)-4-Hydroxy-2,3,4,5-tetrahydrodipicolinate <=> 2,3,4,5-Tetrahydrodipicolinate. 2,3,4,5-Tetrahydrodipicolinate + NAD+ + H2O <=> (2S,4S)-4-Hydroxy-2,3,4,5-tetrahydrodipicolinate + NADH + H+ (R04198, EC 1.17.1.8). Catalysed by 4-hydroxy-tetrahydrodipicolinate reductase: LA56_1306. Alternatively: 2,3,4,5-Tetrahydrodipicolinate + NADP+ + H2O <=> (2S,4S)-4-Hydroxy-2,3,4,5-tetrahydrodipicolinate + NADPH + H+ (R04199, EC 1.17.1.8). Catalysed by 4-hydroxy-tetrahydrodipicolinate reductase: LA56_1306.
(5) 2,3,4,5-Tetrahydrodipicolinate <=> N-Succinyl-2-L-amino-6-oxoheptanedioate. Succinyl-CoA + 2,3,4,5-Tetrahydrodipicolinate + H2O <=> CoA + N-Succinyl-2-L-amino-6-oxoheptanedioate (R04365, EC 2.3.1.117). Catalysed by 2,3,4,5-tetrahydropyridine-2,6-dicarboxylate N-succinyltransferase: LA56_1304.
(6) N-Succinyl-2-L-amino-6-oxoheptanedioate <=> N-Succinyl-LL-2,6-diaminoheptanedioate. Reaction R04475. No gene is listed for this step.
(7) N-Succinyl-LL-2,6-diaminoheptanedioate <=> LL-2,6-Diaminoheptanedioate. Reaction R02734. No gene is listed for this step.
(8) LL-2,6-Diaminoheptanedioate <=> meso-2,6-Diaminoheptanedioate. Reaction R02735. No gene is listed for this step.
(9) meso-2,6-Diaminoheptanedioate <=> L-Lysine. meso-2,6-Diaminoheptanedioate <=> L-Lysine + CO2 (R00451, EC 4.1.1.20). Catalysed by diaminopimelate decarboxylase: lysA (LA56_1071), LA56_1303.

## Reaction sequence 52
(1) L-Glutamine <=> Carbamoyl phosphate. 2 ATP + L-Glutamine + HCO3- + H2O <=> 2 ADP + Orthophosphate + L-Glutamate + Carbamoyl phosphate (R00575, EC 6.3.5.5). Catalysed by carbamoyl-phosphate synthase large subunit: carB (LA56_1378); carbamoyl-phosphate synthase small subunit: carA (LA56_1379).
(2) Carbamoyl phosphate <=> N-Carbamoyl-L-aspartate. Carbamoyl phosphate + L-Aspartate <=> Orthophosphate + N-Carbamoyl-L-aspartate (R01397, EC 2.1.3.2). Catalysed by aspartate carbamoyltransferase catalytic subunit: pyrB (LA56_1377).
(3) N-Carbamoyl-L-aspartate <=> (S)-Dihydroorotate. (S)-Dihydroorotate + H2O <=> N-Carbamoyl-L-aspartate (R01993, EC 3.5.2.3). Catalysed by dihydroorotase: pyrC (LA56_1383).
(4) (S)-Dihydroorotate <=> Orotate. (S)-Dihydroorotate + Quinone <=> Orotate + Hydroquinone (R01868, EC 1.3.5.2). Catalysed by dihydroorotate dehydrogenase: LA56_1393.
(5) Orotate + 5-Phospho-alpha-D-ribose 1-diphosphate <=> Orotidine 5'-phosphate. Orotidine 5'-phosphate + Diphosphate <=> Orotate + 5-Phospho-alpha-D-ribose 1-diphosphate (R01870, EC 2.4.2.10). Catalysed by orotate phosphoribosyltransferase: pyrE (LA56_9).
(6) Orotidine 5'-phosphate <=> UMP. Orotidine 5'-phosphate <=> UMP + CO2 (R00965, EC 4.1.1.23). Catalysed by orotidine-5'-phosphate decarboxylase: pyrF (LA56_1392).

## Reaction sequence 53
(1) L-Aspartate <=> Iminoaspartate. L-Aspartate + Oxygen <=> Iminoaspartate + Hydrogen peroxide (R00481, EC 1.4.3.16). Catalysed by L-aspartate oxidase: nadB (LA56_343).
(2) Iminoaspartate <=> Quinolinate. Quinolinate + 2 H2O + Orthophosphate <=> Iminoaspartate + Glycerone phosphate (R04292, EC 2.5.1.72). Catalysed by quinolinate synthase: nadA (LA56_341).
(3) Quinolinate <=> Nicotinate D-ribonucleotide. Nicotinate D-ribonucleotide + Diphosphate + CO2 <=> Quinolinate + 5-Phospho-alpha-D-ribose 1-diphosphate (R03348, EC 2.4.2.19). Catalysed by nicotinate-nucleotide pyrophosphorylase (carboxylating): nadC (LA56_342).
(4) Nicotinate D-ribonucleotide <=> Deamino-NAD+. ATP + Nicotinate D-ribonucleotide <=> Diphosphate + Deamino-NAD+ (R03005, EC 2.7.7.1). Catalysed by bifunctional NMN adenylyltransferase/nudix hydrolase: LA56_1818.
(5) Deamino-NAD+ <=> NAD+. ATP + Deamino-NAD+ + Ammonia <=> AMP + Diphosphate + NAD+ (R00189, EC 6.3.1.5). Catalysed by NAD+ synthase: nadE (LA56_755).

## Reaction sequence 54
(1) L-Valine <=> 3-Methyl-2-oxobutanoic acid. Reaction R01214 (ilvE), as in step 5 of reaction sequence 4.
(2) 3-Methyl-2-oxobutanoic acid <=> 2-Dehydropantoate. 5,10-Methylenetetrahydrofolate + 3-Methyl-2-oxobutanoic acid + H2O <=> Tetrahydrofolate + 2-Dehydropantoate (R01226, EC 2.1.2.11). Catalysed by 3-methyl-2-oxobutanoate hydroxymethyltransferase: panB (LA56_832).
(3) 2-Dehydropantoate <=> (R)-Pantoate. (R)-Pantoate + NADP+ <=> 2-Dehydropantoate + NADPH + H+ (R02472, EC 1.1.1.169). Catalysed by 2-dehydropantoate 2-reductase: LA56_831.
(4) New starting compound: L-Aspartate <=> beta-Alanine. L-Aspartate <=> beta-Alanine + CO2 (R00489, EC 4.1.1.11, 4.1.1.15). Catalysed by aspartate 1-decarboxylase: panD (LA56_834); glutamate decarboxylase: LA56_1276.
(5) (R)-Pantoate + beta-Alanine <=> Pantothenate. ATP + (R)-Pantoate + beta-Alanine <=> AMP + Diphosphate + Pantothenate (R02473, EC 6.3.2.1). Catalysed by pantoate--beta-alanine ligase: panC (LA56_833).

## Reaction sequence 55 (genes listed for only part of it)
(1) L-Glutamate <=> N-Acetyl-L-glutamate. Acetyl-CoA + L-Glutamate <=> CoA + N-Acetyl-L-glutamate (R00259, EC 2.3.1.1). Catalysed by glutamate N-acetyltransferase / amino-acid N-acetyltransferase: argJ (LA56_1618).
(2) N-Acetyl-L-glutamate <=> N-Acetyl-L-glutamate 5-phosphate. ATP + N-Acetyl-L-glutamate <=> ADP + N-Acetyl-L-glutamate 5-phosphate (R02649, EC 2.7.2.8). Catalysed by acetylglutamate kinase: argB (LA56_1617).
(3) N-Acetyl-L-glutamate 5-phosphate <=> N-Acetyl-L-glutamate 5-semialdehyde. N-Acetyl-L-glutamate 5-semialdehyde + Orthophosphate + NADP+ <=> N-Acetyl-L-glutamate 5-phosphate + NADPH + H+ (R03443, EC 1.2.1.38). Catalysed by N-acetyl-gamma-glutamyl-phosphate reductase: argC (LA56_1619).
(4) N-Acetyl-L-glutamate 5-semialdehyde <=> N-Acetylornithine. Reaction R02283. No gene is listed for this step.
(5) N-Acetylornithine <=> L-Ornithine. N-Acetylornithine + L-Glutamate <=> L-Ornithine + N-Acetyl-L-glutamate (R02282, EC 2.3.1.35). Catalysed by glutamate N-acetyltransferase / amino-acid N-acetyltransferase: argJ.

## Reaction sequence 56
(1) L-Ornithine <=> L-Glutamate 5-semialdehyde. L-Ornithine + 2-Oxoglutarate <=> L-Glutamate 5-semialdehyde + L-Glutamate (R00667, EC 2.6.1.13). Catalysed by ornithine--oxo-acid transaminase: rocD (LA56_1621).
(2) L-Glutamate 5-semialdehyde <=> (S)-1-Pyrroline-5-carboxylate. L-Glutamate 5-semialdehyde <=> (S)-1-Pyrroline-5-carboxylate + H2O (R03314). Non-enzymatic.
(3) (S)-1-Pyrroline-5-carboxylate <=> L-Proline. L-Proline + NAD+ <=> (S)-1-Pyrroline-5-carboxylate + NADH + H+ (R01248, EC 1.5.1.2). Catalysed by pyrroline-5-carboxylate reductase: proC. Alternatively: Reaction R01251 (proC), as in step 4 of reaction sequence 30.
(4) L-Proline <=> (S)-1-Pyrroline-5-carboxylate. Reaction R01253 (LA56_297), as in step 1 of reaction sequence 39.

## Reaction sequence 57
(1) Chorismate <=> Prephenate (R01715, EC 5.4.99.5). Catalysed by chorismate mutase: LA56_1390; chorismate mutase: aroH (LA56_1702).
(2) Prephenate <=> Phenylpyruvate. Prephenate <=> Phenylpyruvate + H2O + CO2 (R01373, EC 4.2.1.51, 4.2.1.91). Catalysed by cyclohexadienyl dehydratase: LA56_1538; prephenate dehydratase: pheA (LA56_181).
(3) Phenylpyruvate <=> L-Phenylalanine. L-Phenylalanine + 2-Oxoglutarate <=> Phenylpyruvate + L-Glutamate (R00694, EC 2.6.1.1, 2.6.1.9). Catalysed by aspartate aminotransferase: LA56_1302, LA56_1751, LA56_282; histidinol-phosphate aminotransferase: hisC.

## Reaction sequence 58
(1) Chorismate <=> Prephenate. Reaction R01715 (LA56_1390, aroH), as in step 1 of reaction sequence 57.
(2) Prephenate <=> 3-(4-Hydroxyphenyl)pyruvate. Prephenate + NAD+ <=> 3-(4-Hydroxyphenyl)pyruvate + CO2 + NADH + H+ (R01728, EC 1.3.1.12). Catalysed by prephenate dehydrogenase: LA56_1394.
(3) 3-(4-Hydroxyphenyl)pyruvate <=> L-Tyrosine. L-Tyrosine + 2-Oxoglutarate <=> 3-(4-Hydroxyphenyl)pyruvate + L-Glutamate (R00734, EC 2.6.1.1, 2.6.1.9). Catalysed by aspartate aminotransferase: LA56_1302, LA56_1751, LA56_282; histidinol-phosphate aminotransferase: hisC.

## Reaction sequence 59 (genes listed for only part of it)
(1) L-Glutamate <=> 4-Aminobutanoate. L-Glutamate <=> 4-Aminobutanoate + CO2 (R00261, EC 4.1.1.15). Catalysed by glutamate decarboxylase: LA56_1276.
(2) 4-Aminobutanoate <=> Succinate semialdehyde. Reaction R01648 or R10178. No gene is listed for this step.
(3) Succinate semialdehyde <=> Succinate. Succinate semialdehyde + NAD+ + H2O <=> Succinate + NADH + H+ (R00713, EC 1.2.1.16). Catalysed by succinate-semialdehyde dehydrogenase / glutarate-semialdehyde dehydrogenase: LA56_1470. Alternatively: Succinate semialdehyde + NADP+ + H2O <=> Succinate + NADPH + H+ (R00714, EC 1.2.1.16, 1.2.1.79). Catalysed by succinate-semialdehyde dehydrogenase / glutarate-semialdehyde dehydrogenase: LA56_1470.

## Reaction sequence 60 (genes listed for only part of it)
(1) Tetrahydrofolate <=> 5,10-Methylenetetrahydrofolate. 5,10-Methylenetetrahydrofolate + Glycine + H2O <=> Tetrahydrofolate + L-Serine (R00945, EC 2.1.2.1). Catalysed by glycine hydroxymethyltransferase: LA56_734.
(2) 5,10-Methylenetetrahydrofolate <=> 5,10-Methenyltetrahydrofolate. 5,10-Methylenetetrahydrofolate + NADP+ <=> 5,10-Methenyltetrahydrofolate + NADPH (R01220, EC 1.5.1.5). Catalysed by methylenetetrahydrofolate dehydrogenase (NADP+) / methenyltetrahydrofolate cyclohydrolase: folD (LA56_1757).
(3) 5,10-Methenyltetrahydrofolate <=> 10-Formyltetrahydrofolate. 5,10-Methenyltetrahydrofolate + H2O <=> 10-Formyltetrahydrofolate + H+ (R01655, EC 3.5.4.9). Catalysed by methylenetetrahydrofolate dehydrogenase (NADP+) / methenyltetrahydrofolate cyclohydrolase: folD.
(4) 10-Formyltetrahydrofolate <=> Tetrahydrofolate. Reaction R00943. No gene is listed for this step.

## Reaction sequence 61 (genes listed for only part of it)
(1) Pyruvate <=> (R)-2-Methylmalate. Reaction R07399. No gene is listed for this step.
(2) (R)-2-Methylmalate <=> 2-Methylmaleate. (R)-2-Methylmalate <=> 2-Methylmaleate + H2O (R03896, EC 4.2.1.35). Catalysed by 3-isopropylmalate/(R)-2-methylmalate dehydratase large subunit: leuC; 3-isopropylmalate/(R)-2-methylmalate dehydratase small subunit: leuD.
(3) 2-Methylmaleate <=> D-erythro-3-Methylmalate. 2-Methylmaleate + H2O <=> D-erythro-3-Methylmalate (R03898, EC 4.2.1.35). Catalysed by 3-isopropylmalate/(R)-2-methylmalate dehydratase large subunit: leuC; 3-isopropylmalate/(R)-2-methylmalate dehydratase small subunit: leuD.
(4) D-erythro-3-Methylmalate <=> 2-Oxobutanoate. 2-Oxobutanoate + CO2 + NADH + H+ <=> D-erythro-3-Methylmalate + NAD+ (R00994, EC 1.1.1.85). Catalysed by 3-isopropylmalate dehydrogenase: leuB.

## Reaction sequence 62 (genes listed for only part of it)
(1) Dimethylallyl diphosphate + Isopentenyl diphosphate <=> Geranyl diphosphate. Dimethylallyl diphosphate + Isopentenyl diphosphate <=> Diphosphate + Geranyl diphosphate (R01658, EC 2.5.1.1). Catalysed by farnesyl diphosphate synthase: LA56_986.
(2) Geranyl diphosphate + Isopentenyl diphosphate <=> trans,trans-Farnesyl diphosphate. Geranyl diphosphate + Isopentenyl diphosphate <=> Diphosphate + trans,trans-Farnesyl diphosphate (R02003, EC 2.5.1.10). Catalysed by farnesyl diphosphate synthase: LA56_986.
(3) trans,trans-Farnesyl diphosphate + Isopentenyl diphosphate <=> Geranylgeranyl diphosphate. Reaction R02061. No gene is listed for this step.

## Reaction sequence 63 (genes listed for only part of it)
(1) GMP <=> Guanosine. Reaction R01227. No gene is listed for this step.
(2) Guanosine <=> Guanine. Guanosine + Orthophosphate <=> Guanine + alpha-D-Ribose 1-phosphate (R02147, EC 2.4.2.1). Catalysed by purine-nucleoside phosphorylase: deoD (LA56_161); purine-nucleoside/S-methyl-5'-thioadenosine phosphorylase / adenosine deaminase: LA56_263.
(3) Guanine <=> Xanthine. Guanine + H2O <=> Xanthine + Ammonia (R01676, EC 3.5.4.3). Catalysed by guanine deaminase: guaD (LA56_887).
(4) Xanthine <=> Urate. Reaction R02103 or R02107. No gene is listed for this step.

## Reaction sequence 64 (genes listed for only part of it)
(1) UDP-N-acetyl-alpha-D-glucosamine <=> UDP-2-acetamido-4-dehydro-2,6-dideoxyglucose. UDP-N-acetyl-alpha-D-glucosamine <=> UDP-2-acetamido-4-dehydro-2,6-dideoxyglucose + H2O (R10266, EC 4.2.1.135). Catalysed by UDP-N-acetylglucosamine 4,6-dehydratase: LA56_946.
(2) UDP-2-acetamido-4-dehydro-2,6-dideoxyglucose <=> UDP-2-acetamido-4-amino-2,4,6-trideoxy-alpha-D-glucose. Reaction R04529. No gene is listed for this step.
(3) UDP-2-acetamido-4-amino-2,4,6-trideoxy-alpha-D-glucose <=> UDP-N,N'-diacetylbacillosamine. UDP-2-acetamido-4-amino-2,4,6-trideoxy-alpha-D-glucose + Acetyl-CoA <=> UDP-N,N'-diacetylbacillosamine + CoA (R10099, EC 2.3.1.203). Catalysed by UDP-N-acetylbacillosamine N-acetyltransferase: LA56_930.

## Further reactions
- 3-Oxo-OPC8-CoA <=> OPC6-CoA. OPC6-CoA + Acetyl-CoA <=> CoA + 3-Oxo-OPC8-CoA (R07891, EC 2.3.1.16). Catalysed by acetyl-CoA acyltransferase: LA56_954.
- 3-Oxo-OPC6-CoA <=> OPC4-CoA. OPC4-CoA + Acetyl-CoA <=> CoA + 3-Oxo-OPC6-CoA (R07895, EC 2.3.1.16). Catalysed by acetyl-CoA acyltransferase: LA56_954.
- 3-Oxo-OPC4-CoA <=> (+)-7-Isojasmonic acid CoA. (+)-7-Isojasmonic acid CoA + Acetyl-CoA <=> CoA + 3-Oxo-OPC4-CoA (R07899, EC 2.3.1.16). Catalysed by acetyl-CoA acyltransferase: LA56_954.
- 2-Oxoglutarate <=> L-Glutamate. L-Glutamate + NADP+ + H2O <=> 2-Oxoglutarate + Ammonia + NADPH + H+ (R00248, EC 1.4.1.4). Catalysed by glutamate dehydrogenase (NADP+): gdh (LA56_1073).
- D-Erythrose 4-phosphate + Glycerone phosphate <=> Sedoheptulose 1,7-bisphosphate. Sedoheptulose 1,7-bisphosphate <=> Glycerone phosphate + D-Erythrose 4-phosphate (R01829, EC 4.1.2.13). Catalysed by fructose-bisphosphate aldolase, class II: fba.
- L-Methionine <=> S-Adenosyl-L-methionine. Orthophosphate + Diphosphate + S-Adenosyl-L-methionine <=> ATP + L-Methionine + H2O (R00177, EC 2.5.1.6). Catalysed by S-adenosylmethionine synthetase: metK (LA56_1131).

Name of this pathway: Metabolic pathways - Francisella philomiragia O#319-036
KEGG pathway fpm01100
